Pathway: Benzoate degradation - Alteromonas macleodii ATCC 27126
KEGG pathway amac00362
Organism: Alteromonas macleodii ATCC 27126 (Prokaryotes > Bacteria > other Gammaproteobacteria > Alteromonas)
Genes are placed on KEGG's reference pathway by orthology. The organism may not use every step.
Class: Metabolism > Xenobiotics biodegradation and metabolism

## Reactions
3-Oxoadipyl-CoA => Succinyl-CoA + Acetyl-CoA. Succinyl-CoA + Acetyl-CoA <=> CoA + 3-Oxoadipyl-CoA (R00829, EC 2.3.1.16). Catalysed by acetyl-CoA acyltransferase: fadA (MASE_02310), fadI (MASE_05795), MASE_08000.
Parapyruvate => Pyruvate. Parapyruvate <=> 2 Pyruvate (R00008, EC 4.1.3.17). Catalysed by 4-hydroxy-4-methyl-2-oxoglutarate aldolase: MASE_17580.
3-Hydroxypimeloyl-CoA => 3-Oxopimeloyl-CoA. 3-Hydroxypimeloyl-CoA + NAD+ <=> 3-Oxopimeloyl-CoA + NADH + H+ (R05305, EC 1.1.1.35). Catalysed by 3-hydroxyacyl-CoA dehydrogenase / enoyl-CoA hydratase / 3-hydroxybutyryl-CoA epimerase: fadJ (MASE_05800); 3-hydroxyacyl-CoA dehydrogenase / enoyl-CoA hydratase / 3-hydroxybutyryl-CoA epimerase / enoyl-CoA isomerase: fadB (MASE_02315); 3-hydroxyacyl-CoA dehydrogenase: MASE_07995.
3-Oxopimeloyl-CoA => Glutaryl-CoA. 3-Oxopimeloyl-CoA + CoA <=> Glutaryl-CoA + Acetyl-CoA (R05586, EC 2.3.1.16). Catalysed by acetyl-CoA acyltransferase: fadA, fadI, MASE_08000.
Crotonoyl-CoA => (S)-3-Hydroxybutanoyl-CoA. (S)-3-Hydroxybutanoyl-CoA <=> Crotonoyl-CoA + H2O (R03026, EC 4.2.1.17). Catalysed by 3-hydroxyacyl-CoA dehydrogenase / enoyl-CoA hydratase / 3-hydroxybutyryl-CoA epimerase: fadJ; 3-hydroxyacyl-CoA dehydrogenase / enoyl-CoA hydratase / 3-hydroxybutyryl-CoA epimerase / enoyl-CoA isomerase: fadB.
Acetoacetyl-CoA => Acetyl-CoA. 2 Acetyl-CoA <=> CoA + Acetoacetyl-CoA (R00238, EC 2.3.1.16, 2.3.1.9). Catalysed by acetyl-CoA C-acetyltransferase: MASE_08000, MASE_07645; acetyl-CoA acyltransferase: fadA, fadI, MASE_08000.
Glutaconyl-1-CoA => Crotonoyl-CoA. Glutaconyl-1-CoA <=> Crotonoyl-CoA + CO2 (R03028, EC 1.3.8.6, 7.2.4.5). Catalysed by carboxybiotin decarboxylase: MASE_05085.
4-Carboxy-4-hydroxy-2-oxoadipate <=> Oxaloacetate + Pyruvate (R00350, EC 4.1.3.17). Catalysed by 4-hydroxy-4-methyl-2-oxoglutarate aldolase: MASE_17580.
